ecoli_k12 (kshitijtandon/fisabio-gapseq-workshop): FUCDEGRA-NP
Organism: an organism or community that the file does not name
4 reactions and 4 genes.

- NAD + 1,2-Ethanediol <=> H+ + NADH + Glycolaldehyde in the cytosol. 1,2-Ethanediol:NAD+ oxidoreductase (EC 1.1.1.77), encoded by NP_415757.1 or NP_416948.4 or NP_417279.2 or YP_026233.1. KEGG R01781; MetaNetX MNXR107167.
- NAD + 1,2-Propanediol <=> H+ + NADH + L-Lactaldehyde in the cytosol. Propane-1,2-diol:NAD+ oxidoreductase (EC 1.1.1.77), encoded by NP_415757.1 or NP_416948.4 or NP_417279.2 or YP_026233.1. KEGG R02257; MetaNetX MNXR107413.
- NAD + (2S)-propane-1,2-diol <=> H+ + NADH + L-Lactaldehyde in the cytosol. (S)-Propane-1,2-diol:NAD+ oxidoreductase (EC 1.1.1.77), encoded by NP_415757.1 or NP_416948.4 or NP_417279.2 or YP_026233.1.
- NAD + (R)-1,2-Propanediol <=> H+ + NADH + D-Lactaldehyde in the cytosol. (R)-Propane-1,2-diol:NAD+ oxidoreductase (EC 1.1.1.77), encoded by NP_415757.1 or NP_416948.4 or NP_417279.2 or YP_026233.1. KEGG R03080; MetaNetX MNXR95713.